A KEGG organism pathway
Organism: Enterobacteriaceae bacterium FGI 57 (Prokaryotes > Bacteria > Enterobacteria > unclassified Enterobacteriaceae)
Projected from a reference pathway through KEGG orthologs, so not all of it need apply to this organism.

## Reactions
Succinate + Quinone => Fumarate + Hydroquinone. Quinone + Succinate <=> Hydroquinone + Fumarate (R02164, EC 1.3.5.1). Catalysed by succinate dehydrogenase flavoprotein subunit: D782_3133; succinate dehydrogenase iron-sulfur subunit: D782_3132; succinate dehydrogenase cytochrome b subunit: D782_3135; succinate dehydrogenase membrane anchor subunit: D782_3134; succinate dehydrogenase flavoprotein subunit: D782_4104; succinate dehydrogenase iron-sulfur subunit: D782_4105; succinate dehydrogenase subunit C: D782_4106; succinate dehydrogenase subunit D: D782_4107.
Ubiquinone + NADH + H+ => Ubiquinol + NAD+. Ubiquinone + NADH + H+ + 4 H+ <=> Ubiquinol + NAD+ + 4 H+ (R11945, EC 7.1.1.2). Catalysed by NADH-quinone oxidoreductase subunit A: D782_1383; NADH-quinone oxidoreductase subunit B: D782_1384; NADH-quinone oxidoreductase subunit E: D782_1386; NADH-quinone oxidoreductase subunit F: D782_1387; NADH-quinone oxidoreductase subunit G: D782_1388; NADH-quinone oxidoreductase subunit H: D782_1389; NADH-quinone oxidoreductase subunit I: D782_1390; NADH-quinone oxidoreductase subunit J: D782_1391; NADH-quinone oxidoreductase subunit K: D782_1392; NADH-quinone oxidoreductase subunit L: D782_1393; NADH-quinone oxidoreductase subunit M: D782_1394; NADH-quinone oxidoreductase subunit N: D782_1395; NADH-quinone oxidoreductase subunit C/D: D782_1385.

## Other genes on the map
D782_0228: NADH dehydrogenase, FAD-containing subunit [K03885; EC 1.6.5.9]
D782_1995: NADH dehydrogenase, FAD-containing subunit [K03885; EC 1.6.5.9]
D782_3411: protoheme IX farnesyltransferase [K02257; EC 2.5.1.141]
D782_3410: cytochrome bo3 quinol oxidase subunit 4 [K02300]
D782_3409: cytochrome bo3 quinol oxidase subunit 3 [K02299]
D782_3408: cytochrome bo3 quinol oxidase subunit 1 apoprotein [K02298; EC 7.1.1.3]
D782_3407: cytochrome bo3 quinol oxidase subunit 2 [K02297; EC 7.1.1.3]
D782_2283: cytochrome bd-type quinol oxidase, subunit 1 [K00425; EC 7.1.1.7]
D782_3122: cytochrome bd-type quinol oxidase, subunit 1 [K00425; EC 7.1.1.7]
D782_2284: cytochrome d oxidase cyd, subunit II [K00426; EC 7.1.1.7]
D782_3121: cytochrome d oxidase cyd, subunit II [K00426; EC 7.1.1.7]
D782_3120: cyd operon protein YbgT [K00424; EC 7.1.1.7]
D782_4525: proton translocating ATP synthase, F1 alpha subunit [K02111; EC 7.1.2.2, 7.2.2.1]
D782_4527: ATP synthase F1 subcomplex beta subunit [K02112; EC 7.1.2.2, 7.2.2.1]
D782_4526: ATP synthase F1 subcomplex gamma subunit [K02115]
D782_4524: ATP synthase, F1 delta subunit [K02113]
D782_4528: ATP synthase, F1 epsilon subunit [K02114]
D782_4521: F0F1-type ATP synthase, alpha subunit [K02108]
D782_4523: ATP synthase F0 subcomplex B subunit [K02109]
D782_4522: ATP synthase, F0 subunit c [K02110]
D782_4037: inorganic pyrophosphatase [K01507; EC 3.6.1.1]
D782_3295: inorganic pyrophosphatase/exopolyphosphatase [K15986; EC 3.6.1.1]
D782_1171: polyphosphate kinase 1 [K00937; EC 2.7.4.1]

Name of this pathway: Oxidative phosphorylation - Enterobacteriaceae bacterium FGI 57
KEGG pathway ebf00190
Class: Metabolism > Energy metabolism

## Modules complete in this genome
Fumarate reductase, prokaryotes (M00150)
Cytochrome bd ubiquinol oxidase (M00153)
NADH:quinone oxidoreductase, prokaryotes (M00144)
Succinate dehydrogenase, prokaryotes (M00149)
Cytochrome o ubiquinol oxidase (M00417)
F-type ATPase, prokaryotes and chloroplasts (M00157)
